A KEGG organism pathway
Organism: Pseudarthrobacter sp. So.54 (Prokaryotes > Bacteria > Actinomycetota > Pseudarthrobacter)
Projected from a reference pathway through KEGG orthologs, so not all of it need apply to this organism.
Only part of this genome's gene assignments is listed here.

Reactions
  L-Homoserine => O-Succinyl-L-homoserine. Succinyl-CoA + L-Homoserine <=> CoA + O-Succinyl-L-homoserine (R01777, EC 2.3.1.46). Catalysed by homoserine O-acetyltransferase/O-succinyltransferase: metX (ACOM2C_18600).

Other genes on the map
  ACOM2C_08985: ABC transporter substrate-binding protein [K15553]

Name of this pathway: Sulfur metabolism - Pseudarthrobacter sp. So.54
KEGG pathway psso00920
Class: Metabolism > Energy metabolism
